One subsystem of phaeogem Ectocarpus sp6 SP, a genome-scale metabolic model of Ectocarpus: 4 reactions and 3 genes.

- chorismate ⇌ prephenate in the cytosol. Chorismate pyruvatemutase, encoded by Ecto_sp6_S_contig4_11613_1.
- L-arogenate + oxaloacetate ⇌ prephenate + L-aspartate in the cytosol. L-Aspartate:2-oxoglutarate aminotransferase, encoded by Ecto_sp6_S_contig57_14301_1.
- L-arogenate + 2-oxoglutarate ⇌ prephenate + L-glutamate in the cytosol. L-arogenate:2-oxoglutarate aminotransferase, encoded by Ecto_sp6_S_contig57_14301_1.
- L-arogenate + NADP+ → L-tyrosine + CO2 + NADPH in the cytosol. L-arogenate:NAD+ oxidoreductase, encoded by Ecto_sp6_S_contig3_9030_1.

Genes: Ecto_sp6_S_contig4_11613_1, Ecto_sp6_S_contig57_14301_1, Ecto_sp6_S_contig3_9030_1

Subsystem: L-tyrosine biosynthesis II